BC07_30 (blhansen/GEM_method_review), a genome-scale metabolic model of an organism or community that the file does not name: subsystems with one or two reactions
The model file names no subsystems; reactions are grouped by the subsystem or pathway that their identifiers have in BiGG, VMH, KEGG or MetaCyc, so a group may be only a fragment of its pathway.

Propanoate metabolism
1. 2-Hydroxybutyrate:NAD+ oxidoreductase, EC 1.1.1.27
   2-hydroxybutyric acid + NAD(1-) <-> 2-oxobutanoate + proton + NADH(2-)  (cytoplasm)
   Genes: HGNC:21481 or HGNC:28335 or HGNC:30866 or (HGNC:6535 and HGNC:6541) or HGNC:6535 or HGNC:6541 or HGNC:6544
2. Acetoacetate decarboxylation (irreversible), mitochondrial, EC 4.1.1.4
   acetoacetate + proton -> Acetone + carbon dioxide  (mitochondrion)

Aminosugar metabolism
1. N-acetylglucosamine 2-epimerase, EC 5.1.3.8
   aldehydo-N-acetyl-D-glucosamine <-> aldehydo-N-acetyl-D-mannosamine  (cytoplasm)
   Genes: HGNC:9959

Murein Recycling
1. N-acetylglucosamine kinase, EC 2.7.1.59
   aldehydo-N-acetyl-D-glucosamine + ATP(4-) -> N-acetyl-D-glucosamine 6-phosphate(2-) + ADP(3-) + proton  (cytoplasm)
   Genes: HGNC:17174

Aminosugars metabolism
1. phosphoacetylglucosamine mutase, EC 5.4.2.3
   N-acetyl-D-glucosamine 6-phosphate(2-) <-> 2-acetamido-2-deoxy-D-glucopyranose 1-phosphate  (cytoplasm)
   Genes: HGNC:8907

Vitamin B2 metabolism
1. acid phosphatase (FMN)
   FMN(3-) + water -> hydrogenphosphate + riboflavin  (cytoplasm)
   Genes: HGNC:122 or HGNC:124 or HGNC:125 or HGNC:29609

Alanine and Aspartate Metabolism
1. L-alanine transaminase, EC 2.6.1.2
   2-oxoglutarate(2-) + L-alanine <-> L-glutamate(1-) + pyruvate  (cytoplasm)
   Genes: HGNC:18062 or HGNC:4552

Methylglyoxal Metabolism
1. aldose reductase (methylglyoxal), EC 1.1.1, 1.1.1.-
   proton + methylglyoxal + NADPH(4-) -> hydroxyacetone + NADP(3-)  (cytoplasm)
   Genes: HGNC:380 or HGNC:381 or HGNC:389

R Group Synthesis
1. R group artificial flux (C16:1)
   FADH2(2-) [mitochondrion] + 4 proton [mitochondrion] + (E)-hexadec-2-enoyl-CoA(4-) [cytoplasm] -> fatty acyl-CoA [cytoplasm] + FAD [mitochondrion]
2. R group to palmitate conversion
   fatty acyl-CoA <-> 4 proton + palmitoyl-CoA(4-)  (cytoplasm)

Triacylglycerol Synthesis
1. diacylglycerol acyltransferase
   fatty acyl-CoA + diglyceride -> coenzyme A(4-) + 4 proton + triglyceride  (cytoplasm)
   Genes: HGNC:16940 or HGNC:2843

Polyprenyl Metabolism
1. decaprenyl synthase, EC 2.5.1.91
   2-trans,6-trans-farnesyl diphosphate(3-) + 7 isopentenyl diphosphate(3-) -> all trans Decaprenyl diphosphate + 7 diphosphate(3-)  (cytoplasm)

Tryptophan metabolism
1. 3-hydroxyacyl-CoA dehydrogenase (acetoacetyl-CoA) (mitochondria), EC 1.1.1.35
   acetoacetyl-CoA(4-) + proton + NADH(2-) <-> (S)-3-hydroxybutanoyl-CoA(4-) + NAD(1-)  (mitochondrion)
   Genes: HGNC:4799 or HGNC:4800 or (HGNC:4801 and HGNC:4803)
2. 3-hydroxyacyl-CoA dehydratase (3-hydroxybutanoyl-CoA) (mitochondria), EC 4.2.1.150, 4.2.1.17, 4.2.1.55
   (S)-3-hydroxybutanoyl-CoA(4-) <-> crotonoyl-CoA(4-) + water  (mitochondrion)
   Genes: HGNC:3151 or (HGNC:4801 and HGNC:4803) or HGNC:890

Fatty acid synthesis
1. RE0578
   behenoyl-CoA(4-) + water <-> coenzyme A(4-) + behenate + proton  (cytoplasm)
   Genes: HGNC:33128 or HGNC:33159 or HGNC:932
2. fatty-acid--CoA ligase (palmitate, n-C16:0)
   ATP(4-) + coenzyme A(4-) + palmitate -> AMP(2-) + palmitoyl-CoA(4-) + diphosphate(3-)  (cytoplasm)
   Genes: HGNC:3571 or HGNC:3569 or HGNC:3570 or HGNC:3570 or HGNC:16496 or HGNC:16496

Galactose metabolism
1. UTP-glucose-1-phosphate uridylyltransferase
   alpha-D-glucose 1-phosphate(2-) + proton + UTP(4-) <-> diphosphate(3-) + UDP-D-glucose(2-)  (cytoplasm)
   Genes: HGNC:12527 or HGNC:12527

Glycine and Serine Metabolism
1. glycerate kinase, EC 2.7.1.165, 2.7.1.31
   ATP(4-) + D-glycerate -> 2-phosphonato-D-glycerate(3-) + ADP(3-) + proton  (cytoplasm)

Glycine, serine and threonine metabolism
1. glycine oxidase, perixosomal, EC 1.4.3.19, 1.4.3.3
   glycine + water + dioxygen -> glyoxylate + hydrogen peroxide + ammonium  (peroxisome)

Glutathione metabolism
1. glutathione peroxidase
   2 glutathionate(1-) + hydrogen peroxide -> glutathione disulfide(2-) + 2 water  (cytoplasm)
   Genes: HGNC:4553 or HGNC:4554 or HGNC:4556 or HGNC:9352 or HGNC:9353
2. glutathione peroxidase, mitochondria, EC 1.11.1.9
   2 glutathionate(1-) + hydrogen peroxide -> glutathione disulfide(2-) + 2 water  (mitochondrion)
   Genes: HGNC:4553 or HGNC:4556 or HGNC:9354

Nitrogen metabolism
1. carboxylic acid dissociation
   carbon dioxide + water <-> proton + hydrogencarbonate  (cytoplasm)
   Genes: HGNC:1368 or HGNC:1371 or HGNC:1372 or HGNC:1373 or HGNC:1374 or HGNC:1375 or HGNC:1380 or HGNC:1381 or HGNC:1383 or HGNC:14914

Taurine and hypotaurine metabolism
1. Hypotaurine oxidase
   2 hypotaurine + dioxygen -> 2 taurine  (cytoplasm)
2. hypotaurine:NAD+ oxidoreductase Taurine and hypotaurine metabolism EC:1.8.1.3
   water + hypotaurine + NAD(1-) <-> proton + NADH(2-) + taurine  (cytoplasm)

Valine, leucine, and isoleucine metabolism
1. 3-oxoacid CoA-transferase, EC 2.8.3.5
   acetoacetate + succinyl-CoA(5-) -> acetoacetyl-CoA(4-) + succinate(2-)  (mitochondrion)
   Genes: HGNC:18606 or HGNC:8527
2. 2-oxoisovalerate dehydrogenase (acylating; 4-methyl-2-oxopentaoate), mitochondrial, EC 1.2.1, 1.2.1.25
   4-methyl-2-oxopentanoate + coenzyme A(4-) + NAD(1-) -> carbon dioxide + isovaleryl-CoA(4-) + NADH(2-)  (mitochondrion)
   Genes: (HGNC:2698 and HGNC:HGNC:987 and HGNC:986 and HGNC:HGNC:2898) or (HGNC:2698 and HGNC:HGNC:2898 and HGNC:HGNC:987 and HGNC:986)

Redox Metabolism
1. Peroxidase (multiple substrates), EC 1.11.1.21, 1.11.1.6, 1.11.1.7
   hydrogen peroxide + methanol -> formaldehyde + 2 water  (cytoplasm)
   Genes: HGNC:16753 or HGNC:3423

Steroid Metabolism
1. steroid sulfotransferase, EC 2.8.2.2
   3'-phosphonato-5'-adenylyl sulfate(4-) + pregnenolone -> proton + adenosine 3',5'-bismonophosphate(4-) + pregnenolone sulfate  (cytoplasm)
   Genes: HGNC:11455 or HGNC:11458 or HGNC:11459

Vitamin D
1. Previtamin D3 formation
   cholesta-5,7-dien-3beta-ol <-> Previtamin D3  (cytoplasm)
2. Vitamin D3 formation
   Previtamin D3 <-> calciol  (cytoplasm)

Lysine metabolism
1. saccharopine dehydrogenase (NAD, L-glutamate forming), mitochondrial, EC 1.5.1.10, 1.5.1.9
   water + NADP(3-) + L-saccharopinate(1-) -> L-allysine + L-glutamate(1-) + proton + NADPH(4-)  (mitochondrion)
   Genes: HGNC:17366
2. N6-(L-1,3-Dicarboxypropyl)-L-lysine:NAD+ oxidoreductase; N6-(L-1,3-Dicarboxypropyl)-L-lysine:NAD+ oxidoreductase (L-glutamate-forming) Lysine degradation EC:1.5.1.9
   water + NAD(1-) + L-saccharopinate(1-) <-> L-allysine + L-glutamate(1-) + proton + NADH(2-)  (mitochondrion)
   Genes: HGNC:17366

Urea cycle/amino group metabolism
1. spermine synthase, EC 2.5.1.16, 2.5.1.22
   S-adenosylmethioninaminium + spermidine(3+) -> 5'-S-methyl-5'-thioadenosine + proton + spermine(4+)  (cytoplasm)
   Genes: HGNC:11123 or HGNC:11296

Cell Envelope Biosynthesis
1. UDP-N-acetylglucosamine diphosphorylase, EC 2.7.7.23
   2-acetamido-2-deoxy-D-glucopyranose 1-phosphate + proton + UTP(4-) -> diphosphate(3-) + UDP-N-acetyl-alpha-D-glucosamine(2-)  (cytoplasm)
   Genes: HGNC:12457 or HGNC:28082

Nucleotide interconversion
1. Xanthine:NAD+ oxidoreductase Purine metabolism EC:1.17.1.4
   water + hypoxanthine + NAD(1-) -> proton + NADH(2-) + 9H-xanthine  (cytoplasm)
   Genes: HGNC:12805

Glycosphingolipid metabolism
1. RE2677
   N-acylsphingosine + UDP-D-galactose(2-) -> N-acyl-beta-D-galactosylsphingosine + proton + UDP(3-)  (cytoplasm)
2. RE2666
   N-acyl-beta-D-galactosylsphingosine + UDP-D-galactose(2-) -> Digalactosylceramide + proton + UDP(3-)  (cytoplasm)

D-Alanine metabolism
1. pyruvate peroxisomal transport via proton symport
   proton [cytoplasm] + pyruvate [cytoplasm] <-> proton [peroxisome] + pyruvate [peroxisome]
   Genes: HGNC:10922 or HGNC:10928

Secondary transporters
1. Major Facilitator(MFS) TCDB:2.A.18.6.3
   L-aspartate(1-) [extracellular space] + sodium(1+) [extracellular space] -> L-aspartate(1-) [cytoplasm] + sodium(1+) [cytoplasm]
2. Major Facilitator(MFS) TCDB:2.A.1.14.6
   sodium(1+) [extracellular space] + hydrogenphosphate [extracellular space] -> sodium(1+) [cytoplasm] + hydrogenphosphate [cytoplasm]
   Genes: HGNC:10929